Pentose and glucuronate interconversions in Propionibacterium freudenreichii
Subsystem of 1744.0 (lanl/friendlyNets), a genome-scale metabolic model of Propionibacterium freudenreichii. It holds 9 reactions and 11 genes.
The model file names no subsystems; reactions are grouped by the subsystem or pathway that their identifiers have in BiGG, VMH, KEGG or MetaCyc, so a group may be only a fragment of its pathway.

1. ATP:D-xylulose 5-phosphotransferase, EC 2.7.1.17
   D-Lyxulose + ATP -> D-Xylulose5-phosphate + ADP + H+  (cytosol)
   Genes: WP_044636463.1

2. L-ribulose-5-phosphate 4-epimerase, EC 5.1.3.4
   L-ribulose-5-phosphate <-> D-Xylulose5-phosphate  (cytosol)
   Genes: WP_197661740.1 or WP_013160693.1

3. ATP:D-ribulose 5-phosphotransferase, EC 2.7.1.16, 2.7.1.47
   D-Ribulose + ATP -> ADP + H+ + D-Ribulose5-phosphate  (cytosol)
   Genes: WP_013162071.1 or WP_080713494.1

4. UTP:alpha-D-glucose-1-phosphate uridylyltransferase, EC 2.7.7.9
   UTP + Glucose-1-phosphate -> PPi + UDP-glucose  (cytosol)
   Genes: WP_013161671.1

5. UDP-glucose:NAD+ 6-oxidoreductase, EC 1.1.1.22
   UDP-glucose + H2O + 2 NAD <-> UDPglucuronate + 2 NADH + 3 H+  (cytosol)
   Genes: WP_036942892.1

6. 2-Dehydro-3-deoxy-D-gluconate:NAD+ 5-oxidoreductase, EC 1.1.1.125, 1.1.1.127
   2-keto-3-deoxygluconate + NAD <-> 2,5-Diketo-3-deoxy-D-gluconate + NADH + H+  (cytosol)
   Genes: WP_036943082.1

7. L-Arabitol:NADP+ 1-oxidoreductase, EC 1.1.1.21
   L-Lyxitol + NADP <-> NADPH + H+ + L-Arabinose  (cytosol)
   Genes: WP_013160245.1 or WP_013160085.1

8. L-Arabinose aldose-ketose-isomerase, EC 5.3.1.4
   L-Arabinose <-> L-Ribulose  (cytosol)
   Genes: WP_013160579.1

9. ATP:L-ribulose 5-phosphotransferase, EC 2.7.1.16
   ATP + L-Ribulose -> ADP + H+ + L-ribulose-5-phosphate  (cytosol)
   Genes: WP_013162071.1 or WP_080713494.1

Genes: WP_036942892.1, WP_044636463.1, WP_197661740.1, WP_013160693.1, WP_013162071.1, WP_080713494.1, WP_013160579.1, WP_013161671.1, WP_036943082.1, WP_013160245.1, WP_013160085.1